A KEGG organism pathway
Organism: Enterobacter hormaechei subsp. hoffmannii ECNIH3 (Prokaryotes > Bacteria > Enterobacteria > Enterobacter)
Projected from a reference pathway through KEGG orthologs, so not all of it need apply to this organism.

## Reaction sequence 1 (genes listed for only part of it)
(1) L-Glutamate => 4-Aminobutanoate. Reaction R00261. No gene is listed for this step.
(2) 4-Aminobutanoate <=> Succinate semialdehyde. 4-Aminobutanoate + 2-Oxoglutarate <=> Succinate semialdehyde + L-Glutamate (R01648, EC 2.6.1.19). Catalysed by 4-aminobutyrate aminotransferase: ECNIH3_20670.
(3) Succinate semialdehyde => Succinate. Succinate semialdehyde + NAD+ + H2O <=> Succinate + NADH + H+ (R00713, EC 1.2.1.16, 1.2.1.24). Catalysed by succinate-semialdehyde dehydrogenase / glutarate-semialdehyde dehydrogenase: ECNIH3_02980, gabD (ECNIH3_19725); succinate-semialdehyde dehydrogenase: ECNIH3_10565. Alternatively: Succinate semialdehyde + NADP+ + H2O <=> Succinate + NADPH + H+ (R00714, EC 1.2.1.16, 1.2.1.79). Catalysed by succinate-semialdehyde dehydrogenase / glutarate-semialdehyde dehydrogenase: ECNIH3_02980, gabD; succinate-semialdehyde dehydrogenase: ECNIH3_10565.

## Further reactions
  Acetyl-CoA <=> Acetoacetyl-CoA. 2 Acetyl-CoA <=> CoA + Acetoacetyl-CoA (R00238, EC 2.3.1.9). Catalysed by acetyl-CoA C-acetyltransferase: ECNIH3_17470.
  Succinate <=> Fumarate. Quinone + Succinate <=> Hydroquinone + Fumarate (R02164, EC 1.3.5.1). Catalysed by succinate dehydrogenase flavoprotein subunit: sdhA (ECNIH3_06390); succinate dehydrogenase iron-sulfur subunit: sdhB (ECNIH3_06395); succinate dehydrogenase cytochrome b subunit: sdhC (ECNIH3_06380); succinate dehydrogenase membrane anchor subunit: sdhD (ECNIH3_06385); succinate dehydrogenase flavoprotein subunit: ECNIH3_02185; succinate dehydrogenase iron-sulfur subunit: ECNIH3_02180; succinate dehydrogenase subunit C: ECNIH3_02175; succinate dehydrogenase subunit D: ECNIH3_02170.
  Pyruvate => Acetyl-CoA. Acetyl-CoA + Formate <=> CoA + Pyruvate (R00212, EC 2.3.1.54). Catalysed by formate C-acetyltransferase: ECNIH3_07460, ECNIH3_19125.
  Pyruvate => (S)-2-Acetolactate. (S)-2-Acetolactate + CO2 <=> 2 Pyruvate (R00226, EC 2.2.1.6). Catalysed by acetolactate synthase I/II/III large subunit: ECNIH3_00375, ECNIH3_03605, ECNIH3_05680, ECNIH3_17945, ECNIH3_21370; acetolactate synthase I/III small subunit: ECNIH3_00380, ilvH (ECNIH3_03610); acetolactate synthase II small subunit: ilvM (ECNIH3_21365).
  (S)-2-Acetolactate => (R)-Acetoin. (S)-2-Acetolactate <=> (R)-Acetoin + CO2 (R02948, EC 4.1.1.5). Catalysed by acetolactate decarboxylase: ECNIH3_05675.
  (R)-Acetoin <=> (R,R)-Butane-2,3-diol. (R,R)-Butane-2,3-diol + NAD+ <=> (R)-Acetoin + NADH + H+ (R02946, EC 1.1.1.4). Catalysed by meso-butanediol dehydrogenase / (S,S)-butanediol dehydrogenase / diacetyl reductase: ECNIH3_05685.
  Diacetyl => (R)-Acetoin. (R)-Acetoin + NAD+ <=> Diacetyl + NADH + H+ (R02855, EC 1.1.1.303). Catalysed by meso-butanediol dehydrogenase / (S,S)-butanediol dehydrogenase / diacetyl reductase: ECNIH3_05685.
  Diacetyl => (S)-Acetoin. Diacetyl + NADH + H+ <=> (S)-Acetoin + NAD+ (R09078, EC 1.1.1.304). Catalysed by meso-butanediol dehydrogenase / (S,S)-butanediol dehydrogenase / diacetyl reductase: ECNIH3_05685.
  (S)-Acetoin <=> (S,S)-Butane-2,3-diol. (S,S)-Butane-2,3-diol + NAD+ <=> (S)-Acetoin + NADH + H+ (R03707, EC 1.1.1.76). Catalysed by meso-butanediol dehydrogenase / (S,S)-butanediol dehydrogenase / diacetyl reductase: ECNIH3_05685.
  Pyruvate => Acetyl-CoA. 2 Reduced ferredoxin + Acetyl-CoA + CO2 + 2 H+ <=> 2 Oxidized ferredoxin + Pyruvate + CoA (R01196, EC 1.2.7.1). Catalysed by pyruvate-ferredoxin/flavodoxin oxidoreductase: ECNIH3_11310.
  Butanal => Butanoyl-CoA. Butanal + CoA + NAD+ <=> Butanoyl-CoA + NADH + H+ (R01172, EC 1.2.1.10). Catalysed by acetaldehyde dehydrogenase / alcohol dehydrogenase: ECNIH3_11970.
  Crotonoyl-CoA => Butanoyl-CoA. Butanoyl-CoA + NAD+ <=> Crotonoyl-CoA + NADH + H+ (R01171, EC 1.3.1.44). Catalysed by enoyl-[acyl-carrier protein] reductase / trans-2-enoyl-CoA reductase (NAD+): ECNIH3_17630.
  Crotonoyl-CoA <=> (S)-3-Hydroxybutanoyl-CoA. (S)-3-Hydroxybutanoyl-CoA <=> Crotonoyl-CoA + H2O (R03026, EC 4.2.1.17). Catalysed by enoyl-CoA hydratase: ECNIH3_10090; 3-hydroxyacyl-CoA dehydrogenase / enoyl-CoA hydratase / 3-hydroxybutyryl-CoA epimerase: fadJ (ECNIH3_15300); 3-hydroxyacyl-CoA dehydrogenase / enoyl-CoA hydratase / 3-hydroxybutyryl-CoA epimerase / enoyl-CoA isomerase: fadB (ECNIH3_21110).
  (S)-3-Hydroxybutanoyl-CoA <=> Acetoacetyl-CoA. (S)-3-Hydroxybutanoyl-CoA + NAD+ <=> Acetoacetyl-CoA + NADH + H+ (R01975, EC 1.1.1.35). Catalysed by 3-hydroxyacyl-CoA dehydrogenase / enoyl-CoA hydratase / 3-hydroxybutyryl-CoA epimerase: fadJ; 3-hydroxyacyl-CoA dehydrogenase / enoyl-CoA hydratase / 3-hydroxybutyryl-CoA epimerase / enoyl-CoA isomerase: fadB.
  (S)-3-Hydroxybutanoyl-CoA <=> Acetoacetyl-CoA. (S)-3-Hydroxybutanoyl-CoA + NADP+ <=> Acetoacetyl-CoA + NADPH + H+ (R01976, EC 1.1.1.157). Catalysed by 3-hydroxybutyryl-CoA dehydrogenase: ECNIH3_10100.
  (S)-3-Hydroxybutanoyl-CoA <=> (R)-3-Hydroxybutanoyl-CoA (R03276, EC 5.1.2.3). Catalysed by 3-hydroxyacyl-CoA dehydrogenase / enoyl-CoA hydratase / 3-hydroxybutyryl-CoA epimerase: fadJ; 3-hydroxyacyl-CoA dehydrogenase / enoyl-CoA hydratase / 3-hydroxybutyryl-CoA epimerase / enoyl-CoA isomerase: fadB.
  4-Hydroxybutanoic acid <=> Succinate semialdehyde. 4-Hydroxybutanoic acid + NAD+ <=> Succinate semialdehyde + NADH + H+ (R01644, EC 1.1.1.61). Catalysed by 4-hydroxybutyrate dehydrogenase / sulfolactaldehyde 3-reductase: ECNIH3_21835.
  meso-2,3-Butanediol <=> (R)-Acetoin. meso-2,3-Butanediol + NAD+ <=> (R)-Acetoin + NADH + H+ (R10505, EC 1.1.1.-). Catalysed by meso-butanediol dehydrogenase / (S,S)-butanediol dehydrogenase / diacetyl reductase: ECNIH3_05685.

## Compounds on the reference map, across all species
Pyruvate; Acetyl-CoA; L-Glutamate; 2-Oxoglutarate; Succinate; Succinyl-CoA; Fumarate; Methanol; Butanoyl-CoA; Acetoacetate; Acetone; Succinate semialdehyde; Butanoic acid; Acetoacetyl-CoA; 4-Aminobutanoate; (S)-3-Hydroxy-3-methylglutaryl-CoA; (R)-Malate; Diacetyl; (R)-Acetoin; Crotonoyl-CoA; 4-Hydroxybutanoic acid; (R)-3-Hydroxybutanoate; (S)-3-Hydroxybutanoyl-CoA; Maleic acid; Butanal; (S)-Acetoin; Propan-2-ol; Vinylacetyl-CoA; Glutaconyl-1-CoA; Butanoylphosphate; 2-Hydroxyglutarate; (R,R)-Butane-2,3-diol; (S,S)-Butane-2,3-diol; 2-Hydroxyglutaryl-CoA; (R)-3-Hydroxybutanoyl-CoA; (R)-3-((R)-3-Hydroxybutanoyloxy)butanoate; (S)-2-Acetolactate; 1-Butanol; Poly-beta-hydroxybutyrate; 3-Butynoate; 3-Butyn-1-al; 3-Butyn-1-ol; 4-Hydroxybutyryl-CoA; Methyl acetate; meso-2,3-Butanediol; Propane; Butane

Name of this pathway: Butanoate metabolism - Enterobacter hormaechei subsp. hoffmannii ECNIH3
KEGG pathway ecla00650
Class: Metabolism > Carbohydrate metabolism

## Related pathways
  Glycolysis / Gluconeogenesis; Citrate cycle (TCA cycle); Alanine, aspartate and glutamate metabolism; Arginine and proline metabolism; Pyruvate metabolism; Vitamin B6 metabolism
